A KEGG organism pathway
Organism: Thermodesulfovibrio obliviosus (Prokaryotes > Bacteria > Nitrospirota > Thermodesulfovibrio)
Genes are placed on KEGG's reference pathway by orthology. The organism may not use every step.
Only part of this genome's gene assignments is listed here. (part 2 of 4)

[Reaction sequence 19 (genes listed for only part of it)]
(7) Uroporphyrinogen III <=> Coproporphyrinogen III. Uroporphyrinogen III <=> Coproporphyrinogen III + 4 CO2 (R03197, EC 4.1.1.37). Catalysed by uroporphyrinogen decarboxylase: hemE (V4D31_06440).
(8) Coproporphyrinogen III <=> Protoporphyrinogen IX. Reaction R03220 or R06895.
(9) Protoporphyrinogen IX <=> Protoporphyrin. Protoporphyrinogen IX + 3 Oxygen <=> Protoporphyrin + 3 Hydrogen peroxide (R03222, EC 1.3.3.4). Catalysed by protoporphyrinogen/coproporphyrinogen III oxidase: hemG (V4D31_03190).
(10) Protoporphyrin <=> Heme. Protoporphyrin + Fe2+ <=> Heme + 2 H+ (R00310, EC 4.98.1.1). Catalysed by protoporphyrin/coproporphyrin ferrochelatase: hemH (V4D31_06375).

[Reaction sequence 20 (genes listed for only part of it)]
(1) 5-Phospho-alpha-D-ribose 1-diphosphate <=> 1-(5-Phospho-D-ribosyl)-ATP. 1-(5-Phospho-D-ribosyl)-ATP + Diphosphate <=> ATP + 5-Phospho-alpha-D-ribose 1-diphosphate (R01071, EC 2.4.2.17). Catalysed by ATP phosphoribosyltransferase: hisG (V4D31_06865).
(2) 1-(5-Phospho-D-ribosyl)-ATP <=> Phosphoribosyl-AMP. Reaction R04035.
(3) Phosphoribosyl-AMP <=> 5-(5-Phospho-D-ribosylaminoformimino)-1-(5-phosphoribosyl)-imidazole-4-carboxamide. Phosphoribosyl-AMP + H2O <=> 5-(5-Phospho-D-ribosylaminoformimino)-1-(5-phosphoribosyl)-imidazole-4-carboxamide (R04037, EC 3.5.4.19). Catalysed by phosphoribosyl-AMP cyclohydrolase: hisI (V4D31_04305).
(4) 5-(5-Phospho-D-ribosylaminoformimino)-1-(5-phosphoribosyl)-imidazole-4-carboxamide <=> N-(5'-Phospho-D-1'-ribulosylformimino)-5-amino-1-(5''-phospho-D-ribosyl)-4-imidazolecarboxamide (R04640, EC 5.3.1.16). Catalysed by phosphoribosylformimino-5-aminoimidazole carboxamide ribotide isomerase: hisA (V4D31_01750).
(5) N-(5'-Phospho-D-1'-ribulosylformimino)-5-amino-1-(5''-phospho-D-ribosyl)-4-imidazolecarboxamide <=> D-erythro-1-(Imidazol-4-yl)glycerol 3-phosphate. N-(5'-Phospho-D-1'-ribulosylformimino)-5-amino-1-(5''-phospho-D-ribosyl)-4-imidazolecarboxamide + L-Glutamine <=> D-erythro-1-(Imidazol-4-yl)glycerol 3-phosphate + 1-(5'-Phosphoribosyl)-5-amino-4-imidazolecarboxamide + L-Glutamate (R04558, EC 4.3.2.10). Catalysed by imidazole glycerol-phosphate synthase subunit HisF: hisF (V4D31_01755); imidazole glycerol-phosphate synthase subunit HisH: hisH (V4D31_00500).
(6) D-erythro-1-(Imidazol-4-yl)glycerol 3-phosphate <=> 3-(Imidazol-4-yl)-2-oxopropyl phosphate. D-erythro-1-(Imidazol-4-yl)glycerol 3-phosphate <=> 3-(Imidazol-4-yl)-2-oxopropyl phosphate + H2O (R03457, EC 4.2.1.19). Catalysed by imidazoleglycerol-phosphate dehydratase: hisB (V4D31_05915).
(7) 3-(Imidazol-4-yl)-2-oxopropyl phosphate <=> L-Histidinol phosphate. L-Histidinol phosphate + 2-Oxoglutarate <=> 3-(Imidazol-4-yl)-2-oxopropyl phosphate + L-Glutamate (R03243, EC 2.6.1.9). Catalysed by histidinol-phosphate aminotransferase: hisC (V4D31_05910), hisC (V4D31_08815).
(8) L-Histidinol phosphate <=> L-Histidinol. Reaction R03013.
(9) L-Histidinol <=> L-Histidinal. L-Histidinol + NAD+ <=> L-Histidinal + NADH + H+ (R03012, EC 1.1.1.23). Catalysed by histidinol dehydrogenase: hisD (V4D31_02240).
(10) L-Histidinal <=> L-Histidine. L-Histidinal + H2O + NAD+ <=> L-Histidine + NADH + H+ (R01163, EC 1.1.1.23). Catalysed by histidinol dehydrogenase: hisD.

[Reaction sequence 21 (genes listed for only part of it)]
(1) L-Glutamyl-tRNA(Glu) <=> (S)-4-Amino-5-oxopentanoate. Reaction R04109 (hemA), as in step 2 of reaction sequence 19.
(2) (S)-4-Amino-5-oxopentanoate <=> 5-Aminolevulinate. Reaction R02272 (hemL), as in step 3 of reaction sequence 19.
(3) 5-Aminolevulinate <=> Porphobilinogen. Reaction R00036 (hemB), as in step 4 of reaction sequence 19.
(4) Porphobilinogen <=> Hydroxymethylbilane. Reaction R00084 (hemC), as in step 5 of reaction sequence 19.
(5) Hydroxymethylbilane <=> Uroporphyrinogen III. Reaction R03165 (cobA), as in step 6 of reaction sequence 19.
(6) Uroporphyrinogen III <=> Coproporphyrinogen III. Reaction R03197 (hemE), as in step 7 of reaction sequence 19.
(7) Coproporphyrinogen III <=> Coproporphyrin III. Coproporphyrinogen III + 3 Oxygen <=> Coproporphyrin III + 3 Hydrogen peroxide (R04178, EC 1.3.3.15). Catalysed by protoporphyrinogen/coproporphyrinogen III oxidase: hemG.
(8) Coproporphyrin III <=> Fe-coproporphyrin III. Fe-coproporphyrin III + 2 H+ <=> Coproporphyrin III + Fe2+ (R11329, EC 4.99.1.9). Catalysed by protoporphyrin/coproporphyrin ferrochelatase: hemH.
(9) Fe-coproporphyrin III <=> Heme. Reaction R11522.

[Reaction sequence 22 (genes listed for only part of it)]
(1) UDP-N-acetyl-alpha-D-glucosamine <=> UDP-3-O-(3-hydroxytetradecanoyl)-N-acetylglucosamine. (3R)-3-Hydroxytetradecanoyl-[acyl-carrier protein] + UDP-N-acetyl-alpha-D-glucosamine <=> Acyl-carrier protein + UDP-3-O-(3-hydroxytetradecanoyl)-N-acetylglucosamine (R04567, EC 2.3.1.129). Catalysed by UDP-N-acetylglucosamine acyltransferase: lpxA (V4D31_04095).
(2) UDP-3-O-(3-hydroxytetradecanoyl)-N-acetylglucosamine <=> UDP-3-O-(3-hydroxytetradecanoyl)-D-glucosamine. UDP-3-O-(3-hydroxytetradecanoyl)-N-acetylglucosamine + H2O <=> UDP-3-O-(3-hydroxytetradecanoyl)-D-glucosamine + Acetate (R04587, EC 3.5.1.108). Catalysed by UDP-3-O-[3-hydroxymyristoyl] N-acetylglucosamine deacetylase: lpxC (V4D31_03810).
(3) UDP-3-O-(3-hydroxytetradecanoyl)-D-glucosamine <=> UDP-2,3-bis(3-hydroxytetradecanoyl)glucosamine. UDP-3-O-(3-hydroxytetradecanoyl)-D-glucosamine + (3R)-3-Hydroxytetradecanoyl-[acyl-carrier protein] <=> UDP-2,3-bis(3-hydroxytetradecanoyl)glucosamine + Acyl-carrier protein (R04550, EC 2.3.1.191). Catalysed by UDP-3-O-[3-hydroxymyristoyl] glucosamine N-acyltransferase: lpxD (V4D31_04105).
(4) UDP-2,3-bis(3-hydroxytetradecanoyl)glucosamine <=> Lipid X. UDP-2,3-bis(3-hydroxytetradecanoyl)glucosamine + H2O <=> UMP + Lipid X (R04549, EC 3.6.1.54). Catalysed by UDP-2,3-diacylglucosamine hydrolase: lpxI (V4D31_04090).
(5) UDP-2,3-bis(3-hydroxytetradecanoyl)glucosamine + Lipid X <=> Lipid A disaccharide. UDP-2,3-bis(3-hydroxytetradecanoyl)glucosamine + Lipid X <=> UDP + Lipid A disaccharide (R04606, EC 2.4.1.182). Catalysed by lipid-A-disaccharide synthase: lpxB (V4D31_03145).
(6) Lipid A disaccharide <=> 2,3,2'3'-Tetrakis(3-hydroxytetradecanoyl)-D-glucosaminyl-1,6-beta-D-glucosamine 1,4'-bisphosphate. ATP + Lipid A disaccharide <=> ADP + 2,3,2'3'-Tetrakis(3-hydroxytetradecanoyl)-D-glucosaminyl-1,6-beta-D-glucosamine 1,4'-bisphosphate (R04657, EC 2.7.1.130). Catalysed by tetraacyldisaccharide 4'-kinase: lpxK (V4D31_08485).
(7) 2,3,2'3'-Tetrakis(3-hydroxytetradecanoyl)-D-glucosaminyl-1,6-beta-D-glucosamine 1,4'-bisphosphate <=> 3-Deoxy-D-manno-octulosonyl-lipid IV(A). Reaction R04658.
(8) 3-Deoxy-D-manno-octulosonyl-lipid IV(A) <=> KDO2-lipid IVA. Reaction R05074.
(9) KDO2-lipid IVA <=> Lauroyl-KDO2-lipid IV(A). Reaction R05146.
(10) Lauroyl-KDO2-lipid IV(A) <=> KDO2-lipid A. Reaction R05075.

[Reaction sequence 23 (genes listed for only part of it)]
(1) D-Glyceraldehyde 3-phosphate + Pyruvate <=> 1-Deoxy-D-xylulose 5-phosphate. Reaction R05636.
(2) 1-Deoxy-D-xylulose 5-phosphate <=> 2-C-Methyl-D-erythritol 4-phosphate. Reaction R05688.
(3) 2-C-Methyl-D-erythritol 4-phosphate <=> 4-(Cytidine 5'-diphospho)-2-C-methyl-D-erythritol. 2-C-Methyl-D-erythritol 4-phosphate + CTP <=> 4-(Cytidine 5'-diphospho)-2-C-methyl-D-erythritol + Diphosphate (R05633, EC 2.7.7.60). Catalysed by 2-C-methyl-D-erythritol 4-phosphate cytidylyltransferase / 2-C-methyl-D-erythritol 2,4-cyclodiphosphate synthase: ispD (V4D31_00480).
(4) 4-(Cytidine 5'-diphospho)-2-C-methyl-D-erythritol <=> 2-Phospho-4-(cytidine 5'-diphospho)-2-C-methyl-D-erythritol. 4-(Cytidine 5'-diphospho)-2-C-methyl-D-erythritol + ATP <=> 2-Phospho-4-(cytidine 5'-diphospho)-2-C-methyl-D-erythritol + ADP (R05634, EC 2.7.1.148). Catalysed by 4-diphosphocytidyl-2-C-methyl-D-erythritol kinase: ispE (V4D31_06965).
(5) 2-Phospho-4-(cytidine 5'-diphospho)-2-C-methyl-D-erythritol <=> 2-C-Methyl-D-erythritol 2,4-cyclodiphosphate. 2-Phospho-4-(cytidine 5'-diphospho)-2-C-methyl-D-erythritol <=> 2-C-Methyl-D-erythritol 2,4-cyclodiphosphate + CMP (R05637, EC 4.6.1.12). Catalysed by 2-C-methyl-D-erythritol 4-phosphate cytidylyltransferase / 2-C-methyl-D-erythritol 2,4-cyclodiphosphate synthase: ispD.
(6) 2-C-Methyl-D-erythritol 2,4-cyclodiphosphate <=> 1-Hydroxy-2-methyl-2-butenyl 4-diphosphate. 2-C-Methyl-D-erythritol 2,4-cyclodiphosphate + 2 Reduced ferredoxin <=> 1-Hydroxy-2-methyl-2-butenyl 4-diphosphate + H2O + 2 Oxidized ferredoxin (R08689, EC 1.17.7.1). Catalysed by (E)-4-hydroxy-3-methylbut-2-enyl-diphosphate synthase: ispG (V4D31_01605). Alternatively: 1-Hydroxy-2-methyl-2-butenyl 4-diphosphate + H2O + Oxidized flavodoxin <=> 2-C-Methyl-D-erythritol 2,4-cyclodiphosphate + Reduced flavodoxin (R10859, EC 1.17.7.3). Catalysed by (E)-4-hydroxy-3-methylbut-2-enyl-diphosphate synthase: ispG.
(7) 1-Hydroxy-2-methyl-2-butenyl 4-diphosphate <=> Isopentenyl diphosphate. 1-Hydroxy-2-methyl-2-butenyl 4-diphosphate + 2 Reduced ferredoxin + 2 H+ <=> Isopentenyl diphosphate + 2 Oxidized ferredoxin + H2O (R05884, EC 1.17.7.4). Catalysed by 4-hydroxy-3-methylbut-2-en-1-yl diphosphate reductase: ispH (V4D31_08610).
(8) Isopentenyl diphosphate <=> Dimethylallyl diphosphate. Reaction R01123.

[Reaction sequence 24 (genes listed for only part of it)]
(1) Malonyl-[acyl-carrier protein] <=> Malonyl-[acp] methyl ester. Reaction R09543.
(2) Malonyl-[acp] methyl ester <=> 3-Ketoglutaryl-[acp] methyl ester. Malonyl-[acp] methyl ester + Malonyl-[acyl-carrier protein] <=> 3-Ketoglutaryl-[acp] methyl ester + CO2 + Acyl-carrier protein (R10115, EC 2.3.1.179). Catalysed by 3-oxoacyl-[acyl-carrier-protein] synthase II: fabF (V4D31_06050).
(3) 3-Ketoglutaryl-[acp] methyl ester <=> 3-Hydroxyglutaryl-[acp] methyl ester. 3-Ketoglutaryl-[acp] methyl ester + NADPH + H+ <=> 3-Hydroxyglutaryl-[acp] methyl ester + NADP+ (R10116, EC 1.1.1.100). Catalysed by 3-oxoacyl-[acyl-carrier protein] reductase: fabG (V4D31_06060).
(4) 3-Hydroxyglutaryl-[acp] methyl ester <=> Enoylglutaryl-[acp] methyl ester. 3-Hydroxyglutaryl-[acp] methyl ester <=> Enoylglutaryl-[acp] methyl ester + H2O (R10117, EC 4.2.1.59). Catalysed by 3-hydroxyacyl-[acyl-carrier-protein] dehydratase: fabZ (V4D31_04100).
(5) Enoylglutaryl-[acp] methyl ester <=> Glutaryl-[acp] methyl ester. Reaction R10118.
(6) Glutaryl-[acp] methyl ester <=> 3-Ketopimeloyl-[acp] methyl ester. Glutaryl-[acp] methyl ester + Malonyl-[acyl-carrier protein] <=> 3-Ketopimeloyl-[acp] methyl ester + CO2 + Acyl-carrier protein (R10119, EC 2.3.1.179). Catalysed by 3-oxoacyl-[acyl-carrier-protein] synthase II: fabF.
(7) 3-Ketopimeloyl-[acp] methyl ester <=> 3-Hydroxypimeloyl-[acp] methyl ester. 3-Ketopimeloyl-[acp] methyl ester + NADPH + H+ <=> 3-Hydroxypimeloyl-[acp] methyl ester + NADP+ (R10120, EC 1.1.1.100). Catalysed by 3-oxoacyl-[acyl-carrier protein] reductase: fabG.
(8) 3-Hydroxypimeloyl-[acp] methyl ester <=> Enoylpimeloyl-[acp] methyl ester. 3-Hydroxypimeloyl-[acp] methyl ester <=> Enoylpimeloyl-[acp] methyl ester + H2O (R10121, EC 4.2.1.59). Catalysed by 3-hydroxyacyl-[acyl-carrier-protein] dehydratase: fabZ.
(9) Enoylpimeloyl-[acp] methyl ester <=> Pimeloyl-[acyl-carrier protein] methyl ester. Reaction R10122.
(10) Pimeloyl-[acyl-carrier protein] methyl ester <=> Pimeloyl-[acyl-carrier protein]. Reaction R09725.

[Reaction sequence 25 (genes listed for only part of it)]
(1) Sulfur-carrier protein <=> Adenylyl-[sulfur-carrier protein]. Reaction R07459.
(2) Adenylyl-[sulfur-carrier protein] <=> Thiocarboxy-[sulfur-carrier protein]. Reaction R07461.
(3) New starting compound: L-Tyrosine <=> Iminoglycine. L-Tyrosine + S-Adenosyl-L-methionine + Reduced acceptor <=> Iminoglycine + 4-Cresol + 5'-Deoxyadenosine + L-Methionine + Acceptor (R10246, EC 4.1.99.19). Catalysed by 2-iminoacetate synthase: hydG (V4D31_06005).
(4) 1-Deoxy-D-xylulose 5-phosphate + Iminoglycine + Thiocarboxy-[sulfur-carrier protein] <=> 2-[(2R,5Z)-2-Carboxy-4-methylthiazol-5(2H)-ylidene]ethyl phosphate. Reaction R10247.
(5) 2-[(2R,5Z)-2-Carboxy-4-methylthiazol-5(2H)-ylidene]ethyl phosphate <=> 2-(2-Carboxy-4-methylthiazol-5-yl)ethyl phosphate. Reaction R09977.
(6) New starting compound: Aminoimidazole ribotide <=> 4-Amino-2-methyl-5-(phosphooxymethyl)pyrimidine. Aminoimidazole ribotide + S-Adenosyl-L-methionine <=> 4-Amino-2-methyl-5-(phosphooxymethyl)pyrimidine + 5'-Deoxyadenosine + L-Methionine + Formate + CO (R03472, EC 4.1.99.17). Catalysed by phosphomethylpyrimidine synthase: thiC (V4D31_08530).
(7) 4-Amino-2-methyl-5-(phosphooxymethyl)pyrimidine <=> 4-Amino-5-hydroxymethyl-2-methylpyrimidine diphosphate. ATP + 4-Amino-2-methyl-5-(phosphooxymethyl)pyrimidine <=> ADP + 4-Amino-5-hydroxymethyl-2-methylpyrimidine diphosphate (R04509, EC 2.7.4.7). Catalysed by hydroxymethylpyrimidine/phosphomethylpyrimidine kinase: thiD (V4D31_06775).
(8) 4-Amino-5-hydroxymethyl-2-methylpyrimidine diphosphate + 2-(2-Carboxy-4-methylthiazol-5-yl)ethyl phosphate <=> Thiamin monophosphate. 4-Amino-5-hydroxymethyl-2-methylpyrimidine diphosphate + 2-(2-Carboxy-4-methylthiazol-5-yl)ethyl phosphate <=> Thiamin monophosphate + Diphosphate + CO2 (R10712, EC 2.5.1.3). Catalysed by thiamine-phosphate pyrophosphorylase: thiE (V4D31_04560), thiE (V4D31_08535).
(9) Thiamin monophosphate <=> Thiamin diphosphate. ATP + Thiamin monophosphate <=> ADP + Thiamin diphosphate (R00617, EC 2.7.4.16). Catalysed by thiamine-monophosphate kinase: thiL (V4D31_03955).

[Reaction sequence 26 (genes listed for only part of it)]
(1) Chorismate <=> 3-[(1-Carboxyvinyl)oxy]benzoate. Chorismate <=> 3-[(1-Carboxyvinyl)oxy]benzoate + H2O (R10666, EC 4.2.1.151). Catalysed by chorismate dehydratase: V4D31_08075.
(2) 3-[(1-Carboxyvinyl)oxy]benzoate <=> 6-Amino-6-deoxyfutalosine. S-Adenosyl-L-methionine + 3-[(1-Carboxyvinyl)oxy]benzoate + H2O <=> 6-Amino-6-deoxyfutalosine + L-Methionine + HCO3- (R10667, EC 2.5.1.120). Catalysed by aminodeoxyfutalosine synthase: mqnE (V4D31_08045).
(3) 6-Amino-6-deoxyfutalosine <=> Futalosine. Reaction R10695.
(4) Futalosine <=> Dehypoxanthine futalosine. Futalosine + H2O <=> Dehypoxanthine futalosine + Hypoxanthine (R08587, EC 3.2.2.26). Catalysed by futalosine hydrolase: mqnB (V4D31_03985).
(5) Dehypoxanthine futalosine <=> Cyclic dehypoxanthine futalosine. Dehypoxanthine futalosine + S-Adenosyl-L-methionine <=> Cyclic dehypoxanthine futalosine + 5'-Deoxyadenosine + L-Methionine (R08588, EC 1.21.98.1). Catalysed by cyclic dehypoxanthinyl futalosine synthase: mqnC (V4D31_08050).
(6) Cyclic dehypoxanthine futalosine <=> 1,4-Dihydroxy-6-naphthoate. Cyclic dehypoxanthine futalosine <=> 1,4-Dihydroxy-6-naphthoate + Glycerone (R08589, EC 4.1.99.29). Catalysed by 5,8-dihydroxy-2-naphthoate synthase: V4D31_06815.

[Reaction sequence 27 (genes listed for only part of it)]
(1) ADP <=> dADP. Reaction R02017.
(2) dADP <=> dATP. ATP + dADP <=> ADP + dATP (R01137, EC 2.7.4.6). Catalysed by nucleoside-diphosphate kinase: ndk.
(3) New starting compound: GDP <=> dGDP. Reaction R02019.
(4) dGDP <=> dGTP. ATP + dGDP <=> ADP + dGTP (R01857, EC 2.7.4.6). Catalysed by nucleoside-diphosphate kinase: ndk.
(5) New starting compound: CDP <=> dCDP. Reaction R02024.
(6) dCDP <=> dCTP. ATP + dCDP <=> ADP + dCTP (R02326, EC 2.7.4.6). Catalysed by nucleoside-diphosphate kinase: ndk.
(7) New starting compound: UDP <=> dUDP. Reaction R02018.
(8) dUDP <=> dUTP. ATP + dUDP <=> ADP + dUTP (R02331, EC 2.7.4.6). Catalysed by nucleoside-diphosphate kinase: ndk.

[Reaction sequence 28 (genes listed for only part of it)]
(1) L-Aspartate <=> Iminoaspartate. L-Aspartate + Oxygen <=> Iminoaspartate + Hydrogen peroxide (R00481, EC 1.4.3.16). Catalysed by L-aspartate oxidase: nadB (V4D31_07180).
(2) Iminoaspartate <=> Quinolinate. Quinolinate + 2 H2O + Orthophosphate <=> Iminoaspartate + Glycerone phosphate (R04292, EC 2.5.1.72). Catalysed by quinolinate synthase: nadA (V4D31_02820).
(3) Quinolinate <=> Nicotinate D-ribonucleotide. Nicotinate D-ribonucleotide + Diphosphate + CO2 <=> Quinolinate + 5-Phospho-alpha-D-ribose 1-diphosphate (R03348, EC 2.4.2.19). Catalysed by nicotinate-nucleotide pyrophosphorylase (carboxylating): nadC (V4D31_03550).
(4) Nicotinate D-ribonucleotide <=> Deamino-NAD+. ATP + Nicotinate D-ribonucleotide <=> Diphosphate + Deamino-NAD+ (R03005, EC 2.7.7.18). Catalysed by nicotinate-nucleotide adenylyltransferase: nadD (V4D31_04280).
(5) Deamino-NAD+ <=> NAD+. Reaction R00189 or R00257.

[Reaction sequence 29]
(1) Sulfate <=> Adenylyl sulfate. ATP + Sulfate <=> Diphosphate + Adenylyl sulfate (R00529, EC 2.7.7.4). Catalysed by sulfate adenylyltransferase: sat (V4D31_02145).
(2) Adenylyl sulfate <=> Sulfite. AMP + Sulfite + FAD <=> Adenylyl sulfate + FADH2 (R08553, EC 1.8.99.2). Catalysed by adenylylsulfate reductase, subunit A: aprA (V4D31_02160); adenylylsulfate reductase, subunit B: aprB (V4D31_02155).
(3) Sulfite <=> Protein-trisulfide. Protein-trisulfide + NAD+ + 3 H2O <=> Protein dithiol + Sulfite + NADH + H+ (R00861, EC 1.8.1.22). Catalysed by dissimilatory sulfite reductase alpha subunit: dsrA (V4D31_09095).
(4) Protein-trisulfide <=> Hydrogen sulfide. Hydrogen sulfide + Protein dithiol + 2 p-Benzoquinone <=> Protein-trisulfide + 2 Hydroquinone (R13227, EC 1.8.5.10). Catalysed by [DsrC]-trisulfide reductase subunit M: dsrM (V4D31_09405); [DsrC]-trisulfide reductase subunit J: dsrJ (V4D31_09415); [DsrC]-trisulfide reductase subunit P: nrfD (V4D31_09425).

[Reaction sequence 30 (genes listed for only part of it)]
(1) UDP <=> dUDP. Reaction R02018.
(2) dUDP <=> dUTP. Reaction R02331 (ndk), as in step 8 of reaction sequence 27.
(3) dUTP <=> dUMP. Reaction R02100.
(4) dUMP <=> dTMP. 5,10-Methylenetetrahydrofolate + dUMP + NADPH + H+ <=> Tetrahydrofolate + dTMP + NADP+ (R06613, EC 2.1.1.148). Catalysed by thymidylate synthase (FAD): thyX (V4D31_05920).
(5) dTMP <=> dTDP. ATP + dTMP <=> ADP + dTDP (R02094, EC 2.7.4.9). Catalysed by dTMP kinase: tmk (V4D31_01680).
(6) dTDP <=> dTTP. ATP + dTDP <=> ADP + dTTP (R02093, EC 2.7.4.6). Catalysed by nucleoside-diphosphate kinase: ndk.

[Reaction sequence 31 (genes listed for only part of it)]
(1) AMP <=> IMP. Reaction R00181.
(2) IMP <=> Inosine. IMP + H2O <=> Inosine + Orthophosphate (R01126, EC 3.1.3.5). Catalysed by 5'/3'-nucleotidase: surE (V4D31_01550).
(3) From the substrate of step 1: AMP <=> Adenosine. AMP + H2O <=> Adenosine + Orthophosphate (R00183, EC 3.1.3.5). Catalysed by 5'/3'-nucleotidase: surE.
(4) Adenosine <=> Inosine. Adenosine + H2O <=> Inosine + Ammonia (R01560, EC 3.5.4.4). Catalysed by purine-nucleoside/S-methyl-5'-thioadenosine phosphorylase / adenosine deaminase: pgeF (V4D31_07040).
(5) Inosine <=> Hypoxanthine. Inosine + Orthophosphate <=> Hypoxanthine + alpha-D-Ribose 1-phosphate (R01863, EC 2.4.2.1). Catalysed by purine-nucleoside/S-methyl-5'-thioadenosine phosphorylase / adenosine deaminase: pgeF.
(6) Hypoxanthine <=> Xanthine. Reaction R01768 or R01769.
(7) Xanthine <=> Urate. Reaction R02103 or R02107.

[Reaction sequence 32]
(1) Dimethylallyl diphosphate + Isopentenyl diphosphate <=> Geranyl diphosphate. Dimethylallyl diphosphate + Isopentenyl diphosphate <=> Diphosphate + Geranyl diphosphate (R01658, EC 2.5.1.1). Catalysed by geranylgeranyl diphosphate synthase, type II: V4D31_01315.
(2) Geranyl diphosphate + Isopentenyl diphosphate <=> trans,trans-Farnesyl diphosphate. Geranyl diphosphate + Isopentenyl diphosphate <=> Diphosphate + trans,trans-Farnesyl diphosphate (R02003, EC 2.5.1.10). Catalysed by geranylgeranyl diphosphate synthase, type II: V4D31_01315.
(3) trans,trans-Farnesyl diphosphate + Isopentenyl diphosphate <=> Geranylgeranyl diphosphate. trans,trans-Farnesyl diphosphate + Isopentenyl diphosphate <=> Diphosphate + Geranylgeranyl diphosphate (R02061, EC 2.5.1.29). Catalysed by geranylgeranyl diphosphate synthase, type II: V4D31_01315.

[Reaction sequence 33 (genes listed for only part of it)]
(1) UMP <=> UDP. ATP + UMP <=> ADP + UDP (R00158, EC 2.7.4.22). Catalysed by uridylate kinase: pyrH (V4D31_07075).
(2) UDP <=> UTP. ATP + UDP <=> ADP + UTP (R00156, EC 2.7.4.6). Catalysed by nucleoside-diphosphate kinase: ndk.
(3) UTP <=> CTP. Reaction R00571 or R00573.
(4) CTP <=> CDP. ATP + CDP <=> ADP + CTP (R00570, EC 2.7.4.6). Catalysed by nucleoside-diphosphate kinase: ndk.

[Reaction sequence 34 (genes listed for only part of it)]
(1) Sedoheptulose 7-phosphate <=> D-glycero-beta-D-manno-Heptose 7-phosphate (R05645, EC 5.3.1.28). Catalysed by D-sedoheptulose 7-phosphate isomerase: V4D31_03850.
(2) D-glycero-beta-D-manno-Heptose 7-phosphate <=> D-glycero-beta-D-manno-Heptose 1,7-bisphosphate. ATP + D-glycero-beta-D-manno-Heptose 7-phosphate <=> ADP + D-glycero-beta-D-manno-Heptose 1,7-bisphosphate (R05646, EC 2.7.1.167). Catalysed by D-glycero-beta-D-manno-heptose-7-phosphate kinase: rfaE1 (V4D31_00320).
(3) D-glycero-beta-D-manno-Heptose 1,7-bisphosphate <=> D-glycero-beta-D-manno-Heptose 1-phosphate. Reaction R05647.
(4) D-glycero-beta-D-manno-Heptose 1-phosphate <=> ADP-D-glycero-beta-D-manno-heptose. Reaction R05644.
(5) ADP-D-glycero-beta-D-manno-heptose <=> ADP-L-glycero-beta-D-manno-heptose (R05176, EC 5.1.3.20). Catalysed by ADP-L-glycero-D-manno-heptose 6-epimerase: rfaD (V4D31_01300).

[Reaction sequence 35 (genes listed for only part of it)]
(1) Tetrahydrofolate <=> 5,10-Methylenetetrahydrofolate. 5,10-Methylenetetrahydrofolate + Glycine + H2O <=> Tetrahydrofolate + L-Serine (R00945, EC 2.1.2.1). Catalysed by glycine hydroxymethyltransferase: glyA (V4D31_07515).
(2) 5,10-Methylenetetrahydrofolate <=> 5,10-Methenyltetrahydrofolate. 5,10-Methylenetetrahydrofolate + NADP+ <=> 5,10-Methenyltetrahydrofolate + NADPH (R01220, EC 1.5.1.5). Catalysed by methylenetetrahydrofolate dehydrogenase (NADP+) / methenyltetrahydrofolate cyclohydrolase: folD (V4D31_07160).
(3) 5,10-Methenyltetrahydrofolate <=> 10-Formyltetrahydrofolate. 5,10-Methenyltetrahydrofolate + H2O <=> 10-Formyltetrahydrofolate + H+ (R01655, EC 3.5.4.9). Catalysed by methylenetetrahydrofolate dehydrogenase (NADP+) / methenyltetrahydrofolate cyclohydrolase: folD.
(4) 10-Formyltetrahydrofolate <=> Tetrahydrofolate. Reaction R00943.

[Reaction sequence 36 (genes listed for only part of it)]
(1) 5-(2-Hydroxyethyl)-4-methylthiazole <=> 4-Methyl-5-(2-phosphooxyethyl)thiazole. Reaction R04448.
(2) New starting compound: 4-Amino-5-hydroxymethyl-2-methylpyrimidine <=> 4-Amino-2-methyl-5-(phosphooxymethyl)pyrimidine. ATP + 4-Amino-5-hydroxymethyl-2-methylpyrimidine <=> ADP + 4-Amino-2-methyl-5-(phosphooxymethyl)pyrimidine (R03471, EC 2.7.1.49). Catalysed by hydroxymethylpyrimidine/phosphomethylpyrimidine kinase: thiD.
(3) 4-Amino-2-methyl-5-(phosphooxymethyl)pyrimidine <=> 4-Amino-5-hydroxymethyl-2-methylpyrimidine diphosphate. Reaction R04509 (thiD), as in step 7 of reaction sequence 25.
(4) 4-Amino-5-hydroxymethyl-2-methylpyrimidine diphosphate + 4-Methyl-5-(2-phosphooxyethyl)thiazole <=> Thiamin monophosphate. 4-Amino-5-hydroxymethyl-2-methylpyrimidine diphosphate + 4-Methyl-5-(2-phosphooxyethyl)thiazole <=> Diphosphate + Thiamin monophosphate (R03223, EC 2.5.1.3). Catalysed by thiamine-phosphate pyrophosphorylase: thiE.

[Reaction sequence 37 (genes listed for only part of it)]
(1) Ammonia <=> L-Glutamine. Reaction R00253.
(2) L-Glutamine <=> Carbamoyl phosphate. 2 ATP + L-Glutamine + HCO3- + H2O <=> 2 ADP + Orthophosphate + L-Glutamate + Carbamoyl phosphate (R00575, EC 6.3.5.5). Catalysed by carbamoyl-phosphate synthase large subunit: carB (V4D31_04045); carbamoyl-phosphate synthase small subunit: carA (V4D31_04055).
(3) Carbamoyl phosphate <=> L-Citrulline. Carbamoyl phosphate + L-Ornithine <=> Orthophosphate + L-Citrulline (R01398, EC 2.1.3.3). Catalysed by ornithine carbamoyltransferase: argF (V4D31_07140).
(4) L-Citrulline <=> N-(L-Arginino)succinate. Reaction R01954.
(5) N-(L-Arginino)succinate <=> L-Arginine. N-(L-Arginino)succinate <=> Fumarate + L-Arginine (R01086, EC 4.3.2.1). Catalysed by argininosuccinate lyase: argH (V4D31_07650).
(6) L-Arginine <=> CO2 + Ammonia. Reaction R13308.

[Reaction sequence 38 (genes listed for only part of it)]
(1) L-Methionine <=> S-Adenosyl-L-methionine. Orthophosphate + Diphosphate + S-Adenosyl-L-methionine <=> ATP + L-Methionine + H2O (R00177, EC 2.5.1.6). Catalysed by S-adenosylmethionine synthetase: metK (V4D31_09200).
(2) S-Adenosyl-L-methionine <=> S-Adenosyl-L-homocysteine. Reaction R04858.
(3) S-Adenosyl-L-homocysteine <=> L-Homocysteine. S-Adenosyl-L-homocysteine + H2O <=> Adenosine + L-Homocysteine (R00192, EC 3.13.2.1). Catalysed by adenosylhomocysteinase: ahcY (V4D31_09195).
(4) L-Serine + L-Homocysteine <=> L-Cystathionine. Reaction R01290.

[Reaction sequence 39 (genes listed for only part of it)]
(1) L-Arginine <=> Agmatine. Reaction R00566.
(2) Agmatine <=> Putrescine. Reaction R01157.
(3) New starting compound: S-Adenosyl-L-methionine <=> S-Adenosylmethioninamine. S-Adenosyl-L-methionine + H+ <=> S-Adenosylmethioninamine + CO2 (R00178, EC 4.1.1.50). Catalysed by S-adenosylmethionine decarboxylase: speD (V4D31_01210).
(4) S-Adenosylmethioninamine + Putrescine <=> Spermidine. S-Adenosylmethioninamine + Putrescine <=> 5'-Methylthioadenosine + Spermidine (R01920, EC 2.5.1.16). Catalysed by spermidine synthase: speE (V4D31_01215), speE (V4D31_08830).

[Reaction sequence 40 (genes listed for only part of it)]
(1) D-Ribulose 5-phosphate <=> D-Arabinose 5-phosphate. Reaction R01530.
(2) D-Arabinose 5-phosphate <=> 3-Deoxy-D-manno-octulosonate 8-phosphate. 3-Deoxy-D-manno-octulosonate 8-phosphate + Orthophosphate <=> Phosphoenolpyruvate + D-Arabinose 5-phosphate + H2O (R03254, EC 2.5.1.55). Catalysed by 2-dehydro-3-deoxyphosphooctonate aldolase (KDO 8-P synthase): kdsA (V4D31_02340).
(3) 3-Deoxy-D-manno-octulosonate 8-phosphate <=> 3-Deoxy-D-manno-octulosonate. Reaction R03350.

Name of this pathway: Metabolic pathways - Thermodesulfovibrio obliviosus
KEGG pathway tob01100
